Biosynthesis of ansamycins in Clostridium difficile (strain CD196)
Subsystem of Path2Models BMID000000140775, a genome-scale metabolic model of Clostridium difficile (strain CD196). It holds 1 reaction and 4 genes.
The model assigns no subsystems; reactions are grouped by the KEGG pathway of their KEGG reaction, so a group may be only a fragment of its pathway. Arrows are two-way because the pipeline did not curate directions.

1. sedoheptulose-7-phosphate:D-glyceraldehyde-3-phosphate glycolaldehydetransferase, EC 2.2.1.-, 2.2.1.1
   sedoheptulose 7-phosphate(2-) + 1-deoxy-1-imino-D-erythrose 4-phosphate ⇌ 3-amino-3-deoxy-D-fructose 6-phosphate + D-ribose 5-phosphate  (intracellular)
   Genes: CD196_2164 or CD196_2165 or CD196_3249 or CD196_3250